# Selenocompound metabolism - Halobacterium sp. NMX12-1
KEGG pathway hanx00450
Organism: Halobacterium sp. NMX12-1 (Prokaryotes > Archaea > Methanobacteriota > Halobacterium)
Derived from the reference map by orthology, which does not show that the pathway is active here.
Only part of this genome's gene assignments is listed here.
Class: Metabolism > Metabolism of other amino acids

## Reactions
  L-Selenomethionine => Selenomethionyl-tRNA(Met). ATP + L-Selenomethionine + tRNA(Met) <=> AMP + Diphosphate + Selenomethionyl-tRNA(Met) (R04773, EC 6.1.1.10). Catalysed by methionyl-tRNA synthetase: metG (ABSL23_07310).
